Reactions with no subsystem in Archaeoglobus fulgidus (strain ATCC 49558 / VC-16 / DSM 4304 / JCM 9628 / NBRC 100126) (part 1 of 3)
Subsystem of Path2Models BMID000000140871, a genome-scale metabolic model of Archaeoglobus fulgidus (strain ATCC 49558 / VC-16 / DSM 4304 / JCM 9628 / NBRC 100126). It holds 371 reactions and 364 genes.

1. citrate oxaloacetate-lyase (forming acetate from the pro-S carboxymethyl group of citrate), EC 4.1.3.6
   citrate ⇌ acetate + oxaloacetate  (intracellular)
   Genes: AF_RS06770 [AF1340]
   KEGG R00362

2. MNXR58194_i, EC 2.8.3.12
   3 H(+) + acetate + 2-Hydroxyglutaryl-CoA ⇌ 4 H(+) + acetyl-CoA(4-) + (R)-2-hydroxyglutarate  (intracellular)
   Genes: MetaCyc_GJBC_1224_MONOMER

3. Tetrahydrosarcinapterin + Acetyl-CoA <=> 5-Methyl-H4SPT + CoA + CO, EC 2.3.1.-
   5,6,7,8-tetrahydrosarcinapterin + acetyl-CoA(4-) ⇌ 5-methyltetrahydrosarcinapterin(4-) + CoA + carbon monoxide(1+)  (intracellular)
   Genes: acsC [AF0376] or cdhD [AF0377] or cdhC [AF0379] or AF_RS04810 [AF0950] or cdhA [AF1100] or cdhB [AF1101] or cooS [AF1849] or cdhA [AF2397] or cdhB [AF2398]
   KEGG R10219

4. MNXR62040_i, EC 2.1.1.-
   5,6,7,8-tetrahydrosarcinapterin + methyl-CoM(1-) ⇌ 5-methyltetrahydrosarcinapterin(4-) + coenzyme M  (intracellular)

5. MNXR61897_i, EC 2.1.1.-
   2 H(+) + CoA + CO(2) + 2 reduced ferredoxin + 5-methyltetrahydrosarcinapterin(4-) ⇌ 5,6,7,8-tetrahydrosarcinapterin + 2 oxidized ferredoxin + H2O + acetyl-CoA(4-)  (intracellular)
   Genes: MetaCyc_GJBC_386_MONOMER or MetaCyc_GJBC_387_MONOMER or MetaCyc_GJBC_389_MONOMER or MetaCyc_GJBC_1123_MONOMER or MetaCyc_GJBC_2449_MONOMER

6. pyruvate:NAD+ 2-oxidoreductase (CoA-acetylating), EC 1.2.1.-, 1.2.1.51, 1.2.4.1, 1.8.1.4, 2.3.1.12
   CoA + pyruvate + NAD(+) ⇌ NADH(2-) + CO(2) + acetyl-CoA(4-)  (intracellular)
   Genes: AF_RS07310 [AF1449] or AF_RS08545 [AF1699] or AF_RS08550 [AF1700] or AF_RS08555 [AF1701] or AF_RS08560 [AF1702] or AF_RS10325 [AF2052] or AF_RS10330 [AF2053] or AF_RS10335 [AF2054] or AF_RS10340 [AF2055] or AF_RS11175 [AF2220]
   KEGG R00209

7. MNXR61995_i, EC 2.3.1.16
   CoA + 3-oxo-fatty acyl-CoA(4-) ⇌ acetyl-CoA(4-) + a 2,3,4-saturated fatty acyl CoA  (intracellular)
   Genes: MetaCyc_GJBC_18_MONOMER or MetaCyc_GJBC_138_MONOMER or MetaCyc_GJBC_205_MONOMER or MetaCyc_GJBC_206_MONOMER or MetaCyc_GJBC_1222_MONOMER or MetaCyc_GJBC_1319_MONOMER

8. MNXR61858_i, EC 6.2.1.3
   diphosphate(3-) + AMP + a 2,3,4-saturated fatty acyl CoA ⇌ CoA + ATP + a 2,3,4-saturated fatty acid  (intracellular)
   Genes: MetaCyc_GJBC_93_MONOMER or MetaCyc_GJBC_200_MONOMER or MetaCyc_GJBC_204_MONOMER or MetaCyc_GJBC_269_MONOMER or MetaCyc_GJBC_687_MONOMER or MetaCyc_GJBC_858_MONOMER or MetaCyc_GJBC_1051_MONOMER or MetaCyc_GJBC_1286_MONOMER or MetaCyc_GJBC_1807_MONOMER or MetaCyc_GJBC_1969_MONOMER or MetaCyc_GJBC_2416_MONOMER

9. MNXR61857_i, EC 1.3.8.-
   an oxidized electron-transfer flavoprotein + a 2,3,4-saturated fatty acyl CoA ⇌ a reduced electron-transfer flavoprotein + a trans-2-enoyl-CoA  (intracellular)
   Genes: MetaCyc_GJBC_203_MONOMER or MetaCyc_GJBC_447_MONOMER or MetaCyc_GJBC_511_MONOMER or MetaCyc_GJBC_686_MONOMER or MetaCyc_GJBC_863_MONOMER or MetaCyc_GJBC_986_MONOMER or MetaCyc_GJBC_1048_MONOMER or MetaCyc_GJBC_1165_MONOMER or MetaCyc_GJBC_1200_MONOMER or MetaCyc_GJBC_1321_MONOMER or MetaCyc_GJBC_2099_MONOMER or MetaCyc_GJBC_2291_MONOMER or MetaCyc_GJBC_2324_MONOMER

10. MNXR36760_i, EC 1.3.8.5
   an oxidized electron-transfer flavoprotein + 2-methylbutanoyl-CoA ⇌ a reduced electron-transfer flavoprotein + 2-methylbut-2-enoyl-CoA  (intracellular)

11. MNXR63112_i, EC 1.3.8.7
   an oxidized electron-transfer flavoprotein + decanoyl-CoA ⇌ a reduced electron-transfer flavoprotein + trans-dec-2-enoyl-CoA  (intracellular)
   Genes: MetaCyc_GJBC_203_MONOMER or MetaCyc_GJBC_447_MONOMER or MetaCyc_GJBC_511_MONOMER or MetaCyc_GJBC_686_MONOMER or MetaCyc_GJBC_863_MONOMER or MetaCyc_GJBC_986_MONOMER or MetaCyc_GJBC_1048_MONOMER or MetaCyc_GJBC_1165_MONOMER or MetaCyc_GJBC_1200_MONOMER or MetaCyc_GJBC_1321_MONOMER or MetaCyc_GJBC_2099_MONOMER or MetaCyc_GJBC_2291_MONOMER or MetaCyc_GJBC_2324_MONOMER

12. MNXR62459_i, EC 1.3.8.7
   an oxidized electron-transfer flavoprotein + a medium-chain 2,3,4-saturated fatty acyl CoA ⇌ a reduced electron-transfer flavoprotein + a medium-chain trans-2,3-dehydroacyl-CoA  (intracellular)
   Genes: MetaCyc_GJBC_203_MONOMER or MetaCyc_GJBC_447_MONOMER or MetaCyc_GJBC_511_MONOMER or MetaCyc_GJBC_686_MONOMER or MetaCyc_GJBC_863_MONOMER or MetaCyc_GJBC_986_MONOMER or MetaCyc_GJBC_1048_MONOMER or MetaCyc_GJBC_1165_MONOMER or MetaCyc_GJBC_1200_MONOMER or MetaCyc_GJBC_1321_MONOMER or MetaCyc_GJBC_2099_MONOMER or MetaCyc_GJBC_2291_MONOMER or MetaCyc_GJBC_2324_MONOMER

13. MNXR20413_i, EC 1.3.8.-
   an oxidized electron-transfer flavoprotein + glutaryl-CoA(5-) ⇌ a reduced electron-transfer flavoprotein + trans-glutaconyl-CoA  (intracellular)
   Genes: MetaCyc_GJBC_1013_MONOMER

14. MNXR20414_i, EC 1.3.8.6
   CO(2) + crotonoyl-CoA(4-) + a reduced electron-transfer flavoprotein ⇌ an oxidized electron-transfer flavoprotein + glutaryl-CoA(5-)  (intracellular)
   Genes: MetaCyc_GJBC_1013_MONOMER

15. MNXR20180_i, EC 1.3.8.1
   crotonoyl-CoA(4-) + a reduced electron-transfer flavoprotein ⇌ an oxidized electron-transfer flavoprotein + butanoyl-CoA  (intracellular)

16. MNXR62627_i, EC 2.3.1.16
   CoA + 3-oxohexanoyl-CoA ⇌ acetyl-CoA(4-) + butanoyl-CoA  (intracellular)
   Genes: MetaCyc_GJBC_18_MONOMER or MetaCyc_GJBC_138_MONOMER or MetaCyc_GJBC_205_MONOMER or MetaCyc_GJBC_206_MONOMER or MetaCyc_GJBC_1222_MONOMER or MetaCyc_GJBC_1319_MONOMER

17. (E)-Glutaconate CoA-transferase, EC 2.8.3.12
   acetate + trans-glutaconyl-CoA ⇌ acetyl-CoA(4-) + (E)-glutaconate(2-)  (intracellular)
   Genes: MetaCyc_GJBC_1224_MONOMER
   KEGG R03884

18. MNXR62625_i, EC 2.3.1.9
   CoA + β-ketovaleryl-CoA ⇌ acetyl-CoA(4-) + propanoyl-CoA  (intracellular)
   Genes: MetaCyc_GJBC_34_MONOMER or MetaCyc_GJBC_137_MONOMER or MetaCyc_GJBC_291_MONOMER or MetaCyc_GJBC_449_MONOMER or MetaCyc_GJBC_989_MONOMER or MetaCyc_GJBC_990_MONOMER or MetaCyc_GJBC_1050_MONOMER or MetaCyc_GJBC_2290_MONOMER or MetaCyc_GJBC_2468_MONOMER

19. MNXR63834_i, EC 2.3.1.176
   CoA + 3α,7α-dihydroxy-24-oxo-5β-cholestanoyl CoA ⇌ chenodeoxycholoyl-CoA + propanoyl-CoA  (intracellular)
   Genes: MetaCyc_GJBC_18_MONOMER or MetaCyc_GJBC_138_MONOMER or MetaCyc_GJBC_205_MONOMER or MetaCyc_GJBC_206_MONOMER or MetaCyc_GJBC_1222_MONOMER or MetaCyc_GJBC_1319_MONOMER

20. MNXR61505_i, EC 2.3.1.176
   CoA + 3alpha,7alpha,12alpha-trihydroxy-24-oxo-5beta-cholestan-26-oyl-CoA(4-) ⇌ choloyl-CoA + propanoyl-CoA  (intracellular)
   Genes: MetaCyc_GJBC_18_MONOMER or MetaCyc_GJBC_138_MONOMER or MetaCyc_GJBC_205_MONOMER or MetaCyc_GJBC_206_MONOMER or MetaCyc_GJBC_1222_MONOMER or MetaCyc_GJBC_1319_MONOMER

21. MNXR62028_i, EC 2.3.1.9
   CoA + 2-methylacetoacetyl-CoA(4-) ⇌ acetyl-CoA(4-) + propanoyl-CoA  (intracellular)
   Genes: MetaCyc_GJBC_34_MONOMER or MetaCyc_GJBC_137_MONOMER or MetaCyc_GJBC_291_MONOMER or MetaCyc_GJBC_449_MONOMER or MetaCyc_GJBC_989_MONOMER or MetaCyc_GJBC_990_MONOMER or MetaCyc_GJBC_1050_MONOMER or MetaCyc_GJBC_2290_MONOMER or MetaCyc_GJBC_2468_MONOMER

22. MNXR63420_i, EC 3.1.2.18
   H2O + propanoyl-CoA ⇌ H(+) + CoA + propionate  (intracellular)

23. MNXR62031_i, EC 4.1.1.41
   H(+) + (S)-methylmalonyl-CoA ⇌ CO(2) + propanoyl-CoA  (intracellular)
   Genes: MetaCyc_GJBC_2263_MONOMER

24. MNXR63862_i, EC 4.1.1.41
   H(+) + (R)-methylmalonyl-CoA ⇌ CO(2) + propanoyl-CoA  (intracellular)
   Genes: MetaCyc_GJBC_2263_MONOMER

25. MNXR61479_i, EC 1.2.7.2
   CO(2) + reduced ferredoxin + propanoyl-CoA ⇌ CoA + 2-oxobutanoate + oxidized ferredoxin  (intracellular)
   Genes: MetaCyc_GJBC_765_MONOMER or MetaCyc_GJBC_766_MONOMER

26. hydrogen:ferredoxin oxidoreductase, EC 1.12.7.2, 1.12.99.-
   2 H(+) + reduced ferredoxin ⇌ oxidized ferredoxin + H2  (intracellular)
   Genes: AF_RS07070 [AF1403] or AF_RS06935 [AF1374] or AF_RS06925 [AF1372] or AF_RS06930 [AF1373]
   KEGG R00019

27. L-glutamate:ferredoxin oxidoreductase (deaminating), EC 1.4.7.1
   3 H(+) + NH4(+) + 2 reduced ferredoxin + 2-oxoglutarate ⇌ 2 oxidized ferredoxin + H2O + L-glutamate  (intracellular)
   Genes: MetaCyc_GJBC_975_MONOMER
   KEGG R10086

28. ferredoxin:thioredoxin disulfide oxidoreductase, EC 1.8.7.2
   thioredoxin + 2 oxidized ferredoxin ⇌ thioredoxin disulfide + 2 reduced ferredoxin  (intracellular)
   Genes: MetaCyc_GJBC_1570_MONOMER
   KEGG R09502

29. MNXR61480_i, EC 1.2.7.3
   CO(2) + 2 reduced ferredoxin + succinyl-CoA ⇌ CoA + 2 oxidized ferredoxin + 2-oxoglutarate  (intracellular)
   Genes: MetaCyc_GJBC_481_MONOMER or MetaCyc_GJBC_483_MONOMER or MetaCyc_GJBC_484_MONOMER or MetaCyc_GJBC_482_MONOMER

30. 2-Oxoglutarate dehydrogenase complex, EC 1.2.1.52, 1.2.4.2, 1.8.1.4, 2.3.1.61
   CoA + 2-oxoglutarate + NAD(+) ⇌ NADH(2-) + CO(2) + succinyl-CoA(5-)  (intracellular)
   Genes: AF_RS02385 [AF0468] or AF_RS02390 [AF0469] or AF_RS02395 [AF0470] or AF_RS02400 [AF0471] or AF_RS03795 [AF0749] or AF_RS03800 [AF0750] or AF_RS11175 [AF2220]
   KEGG R08549

31. 2-oxoglutarate:[dihydrolipoyllysine-residue succinyltransferase]-lipoyllysine 2-oxidoreductase (decarboxylating, acceptor-succinylating), EC 1.2.4.2
   2 H(+) + 2-oxoglutarate + Enzyme N6-(lipoyl)lysine ⇌ CO(2) + [Dihydrolipoyllysine-residue succinyltransferase] S-succinyldihydrolipoyllysine  (intracellular)
   Genes: AF_RS02385 [AF0468] or AF_RS02390 [AF0469] or AF_RS02395 [AF0470] or AF_RS02400 [AF0471] or AF_RS03795 [AF0749] or AF_RS03800 [AF0750] or AF_RS11175 [AF2220]
   KEGG R01700

32. RXN-13158.c, EC 1.1.1.85
   NAD(+) + (2R,3S)-3-isopropylmalate(2-) ⇌ NADH(2-) + CO(2) + 4-methyl-2-oxopentanoate  (intracellular)
   Genes: AF_RS03200 [AF0628] or MetaCyc_GJBC_643_MONOMER
   KEGG R10052

33. MNXR63289_i
   H(+) + 2-acetyllactate + an oxidized electron acceptor ⇌ CO(2) + butane-2,3-dione + AH2  (intracellular)

34. succinate:acceptor oxidoreductase, EC 1.3.99.1
   AH2 + fumarate(2-) ⇌ succinate(2-) + an oxidized electron acceptor  (intracellular)
   Genes: AF_RS03455 [AF0681] or AF_RS03460 [AF0682] or AF_RS03465 [AF0683] or AF_RS03470 [AF0684] or AF_RS07385 [AF1463] or MetaCyc_GJBC_698_MONOMER or MetaCyc_GJBC_699_MONOMER or MetaCyc_GJBC_697_MONOMER
   KEGG R00412

35. NADH:acceptor oxidoreductase, EC 1.6.99.3, 1.6.99.5
   H(+) + NADH(2-) + an oxidized electron acceptor ⇌ AH2 + NAD(+)  (intracellular)
   Genes: MetaCyc_GJBC_2400_MONOMER
   KEGG R00281

36. AMP,sulfite:acceptor oxidoreductase (adenosine-5'-phosphosulfate-forming), EC 1.8.99.2
   2 H(+) + AMP + HSO(3)(-) + an oxidized electron acceptor ⇌ AH2 + adenosine 5'-phosphosulfate  (intracellular)
   Genes: MetaCyc_GJBC_1703_MONOMER or MetaCyc_GJBC_1704_MONOMER
   KEGG R00860

37. MNXR58298_i, EC 1.2.99.2
   H2O + carbon monoxide + an oxidized electron acceptor ⇌ CO(2) + AH2  (intracellular)
   Genes: MetaCyc_GJBC_972_MONOMER or MetaCyc_GJBC_1884_MONOMER or MetaCyc_GJBC_1122_MONOMER or MetaCyc_GJBC_2448_MONOMER

38. MNXR62000_i
   pyruvate + AH2 ⇌ (S)-lactate + an oxidized electron acceptor  (intracellular)
   Genes: MetaCyc_GJBC_825_MONOMER

39. MNXR63676_i
   AH2 + benzoylsuccinyl-CoA ⇌ 2-carboxymethyl-3-hydroxyphenylpropionyl-CoA + an oxidized electron acceptor  (intracellular)
   Genes: MetaCyc_GJBC_17_MONOMER or MetaCyc_GJBC_293_MONOMER or MetaCyc_GJBC_445_MONOMER or MetaCyc_GJBC_1047_MONOMER or MetaCyc_GJBC_1144_MONOMER or MetaCyc_GJBC_1202_MONOMER or MetaCyc_GJBC_1231_MONOMER or MetaCyc_GJBC_2058_MONOMER or MetaCyc_GJBC_2322_MONOMER

40. MNXR54908_i
   H(+) + (S)-lactate + GTP ⇌ H(+) + (2S)-2-phospholactate + GDP(2-)  (intracellular)

41. Itaconate:CoA ligase (GDP-forming), EC 6.2.1.4
   H(+) + CoA + itaconate(2-) + GTP ⇌ itaconyl-CoA(5-) + GDP(2-) + phosphate  (intracellular)
   Genes: MetaCyc_GJBC_1574_MONOMER or MetaCyc_GJBC_1575_MONOMER or MetaCyc_GJBC_2229_MONOMER or MetaCyc_GJBC_2230_MONOMER
   KEGG R02405

42. MNXR64188_i, EC 6.2.1.4
   H(+) + CoA + succinate(2-) + GTP ⇌ GDP(2-) + phosphate + succinyl-CoA  (intracellular)
   Genes: MetaCyc_GJBC_1574_MONOMER or MetaCyc_GJBC_1575_MONOMER or MetaCyc_GJBC_2229_MONOMER or MetaCyc_GJBC_2230_MONOMER

43. MNXR62033_i, EC 5.4.99.2
   (R)-methylmalonyl-CoA ⇌ succinyl-CoA  (intracellular)
   Genes: MetaCyc_GJBC_2261_MONOMER or MetaCyc_GJBC_2265_MONOMER

44. MNXR64187_i, EC 6.2.1.5
   ADP + phosphate + succinyl-CoA ⇌ CoA + succinate(2-) + ATP  (intracellular)
   Genes: MetaCyc_GJBC_1574_MONOMER or MetaCyc_GJBC_1575_MONOMER or MetaCyc_GJBC_2229_MONOMER or MetaCyc_GJBC_2230_MONOMER

45. MNXR64189_i, EC 1.3.5.1
   succinate(2-) + L-glutamine residue ⇌ an ubiquinol + fumarate(2-)  (intracellular)
   Genes: MetaCyc_GJBC_698_MONOMER or MetaCyc_GJBC_699_MONOMER or MetaCyc_GJBC_696_MONOMER

46. MNXR62045_i, EC 1.6.5.3
   5 H(+) + NADH(2-) + L-glutamine residue ⇌ 4 H(+) + an ubiquinol + NAD(+)  (intracellular)
   Genes: MetaCyc_GJBC_2400_MONOMER or MetaCyc_GJBC_1863_MONOMER or MetaCyc_GJBC_1865_MONOMER or MetaCyc_GJBC_1866_MONOMER or MetaCyc_GJBC_1867_MONOMER

47. MNXR63912_i, EC 1.6.5.3, 1.6.5.9
   H(+) + NADH(2-) + L-glutamine residue ⇌ an ubiquinol + NAD(+)  (intracellular)
   Genes: MetaCyc_GJBC_2400_MONOMER

48. MNXR63948_i, EC 1.3.5.2, 1.3.99.11
   (S)-dihydroorotate + L-glutamine residue ⇌ an ubiquinol + orotate  (intracellular)

49. MNXR63940_i, EC 1.7.99.4
   nitrite + H2O + L-glutamine residue ⇌ an ubiquinol + nitrate  (intracellular)
   Genes: MetaCyc_GJBC_514_MONOMER or MetaCyc_GJBC_559_MONOMER

50. MNXR63900_i, EC 1.1.5.3
   L-glutamine residue + sn-glycerol 3-phosphate(2-) ⇌ an ubiquinol + glycerone phosphate  (intracellular)
   Genes: MetaCyc_GJBC_1358_MONOMER

51. MNXR55516_i, EC 1.1.5.3, 1.1.99.5
   Ubiquinone-8 + sn-glycerol 3-phosphate(2-) ⇌ ubiquinol-8 + glycerone phosphate  (intracellular)
   Genes: MetaCyc_GJBC_1358_MONOMER

52. MNXR49865_i, EC 1.1.5.3
   glycerone phosphate + an electron-transfer-related quinol ⇌ an electron-transfer-related quinone + sn-glycerol 3-phosphate(2-)  (intracellular)
   Genes: MetaCyc_GJBC_1358_MONOMER

53. MNXR49244_i, EC 1.1.5.-
   pyruvate + an electron-transfer-related quinol ⇌ an electron-transfer-related quinone + (R)-lactate  (intracellular)
   Genes: MetaCyc_GJBC_404_MONOMER

54. MNXR61446_i, EC 1.1.2.5
   2 H(+) + 2 a reduced cytochrome c-553 + pyruvate ⇌ 2 an oxidized cytochrome c-553 + (R)-lactate  (intracellular)
   Genes: MetaCyc_GJBC_404_MONOMER

55. UDP-galactose:sn-glycerol-3-phosphate 2-alpha-D-galactosyltransferase, EC 2.4.1.137
   H(+) + UDP + 2-(alpha-D-galactosyl)-sn-glycerol 3-phosphate(2-) ⇌ sn-glycerol 3-phosphate(2-) + UDP-alpha-D-galactose  (intracellular)
   Genes: MetaCyc_GJBC_1763_MONOMER
   KEGG R00853

56. MNXR52426_i, EC 1.7.5.1
   2 H(+) + nitrite + H2O + a menaquinone ⇌ 2 H(+) + nitrate + a menaquinol  (intracellular)
   Genes: MetaCyc_GJBC_514_MONOMER or MetaCyc_GJBC_559_MONOMER

57. MNXR52112_i, EC 1.3.5.4
   succinate(2-) + a menaquinone ⇌ a menaquinol + fumarate(2-)  (intracellular)
   Genes: MetaCyc_GJBC_1496_MONOMER

58. MNXR22505_i, EC 4.3.2.1
   L-canavanine + fumarate(2-) ⇌ canavaninosuccinate  (intracellular)
   Genes: MetaCyc_GJBC_904_MONOMER

59. MNXR20784_i, EC 6.3.4.5
   H(+) + canavaninosuccinate + diphosphate(3-) + AMP ⇌ O-ureidohomoserine + ATP + L-aspartate(1-)  (intracellular)
   Genes: MetaCyc_GJBC_2300_MONOMER

60. MNXR62049_i, EC 1.9.6.1
   nitrite + ferricytochrome ⇌ nitrate + ferrocytochrome  (intracellular)
   Genes: MetaCyc_GJBC_514_MONOMER or MetaCyc_GJBC_559_MONOMER

61. MNXR61443_i, EC 1.1.1.178
   H(+) + NADH(2-) + 2-methylacetoacetyl-CoA(4-) ⇌ 2-methyl-3-hydroxybutyryl-CoA + NAD(+)  (intracellular)
   Genes: MetaCyc_GJBC_1232_MONOMER

62. MNXR64201_i, EC 4.2.1.17
   H2O + 2-methylbut-2-enoyl-CoA ⇌ 2-methyl-3-hydroxybutyryl-CoA  (intracellular)
   Genes: MetaCyc_GJBC_446_MONOMER or MetaCyc_GJBC_701_MONOMER or MetaCyc_GJBC_985_MONOMER or MetaCyc_GJBC_1675_MONOMER or MetaCyc_GJBC_2481_MONOMER

63. R04049, EC 1.1.1.125
   H(+) + NADH(2-) + 3-dehydro-2-deoxy-D-gluconate ⇌ 2-deoxy-D-gluconate + NAD(+)  (intracellular)
   Genes: MetaCyc_GJBC_1232_MONOMER
   KEGG R04049

64. MNXR62092_i
   H(+) + NADH(2-) + 3-oxo-3-phenylpropionyl-CoA ⇌ 3-hydroxy-3-phenylpropionyl-CoA + NAD(+)  (intracellular)

65. MNXR22491_i
   H2O + (E)-cinnamoyl-CoA(4-) ⇌ 3-hydroxy-3-phenylpropionyl-CoA  (intracellular)

66. MNXR61938_i, EC 6.5.1.2
   DNA + NAD(+) + (deoxynucleotides)(m) ⇌ AMP + beta-nicotinamide D-ribonucleotide + (deoxynucleotides)(m)  (intracellular)
   Genes: MetaCyc_GJBC_638_MONOMER or MetaCyc_GJBC_1760_MONOMER

67. MNXR61937_i, EC 6.5.1.1
   diphosphate(3-) + AMP + deoxyribonucleotide ⇌ deoxyribonucleotide + ATP + (deoxynucleotides)(m)  (intracellular)
   Genes: MetaCyc_GJBC_638_MONOMER or MetaCyc_GJBC_1760_MONOMER

68. [eIF5A-precursor]-deoxyhypusine:NAD+ oxidoreductase, EC 2.5.1.46
   H(+) + NADH(2-) + an [eIF5A-precursor]-N-(4-aminobutylidene)-lysine ⇌ an [eIF5A-precursor]-deoxyhypusine + NAD(+)  (intracellular)
   Genes: MetaCyc_GJBC_2240_MONOMER or MetaCyc_GJBC_2349_MONOMER
   KEGG R07478

69. MNXR19533_i, EC 2.5.1.46
   H(+) + an [eIF5A-precursor]-deoxyhypusine + propane-1,3-diamine ⇌ spermidine(3+) + an [eIF5A-precursor]-lysine  (intracellular)
   Genes: MetaCyc_GJBC_2240_MONOMER or MetaCyc_GJBC_2349_MONOMER

70. MNXR62977_i
   an [eIF5A-precursor]-lysine + a [protein]-N-(4-aminobutylidene)-lysine ⇌ a [protein]-L-lysine + an [eIF5A-precursor]-N-(4-aminobutylidene)-lysine  (intracellular)
   Genes: MetaCyc_GJBC_2240_MONOMER or MetaCyc_GJBC_2349_MONOMER

71. MNXR62976_i
   H(+) + propane-1,3-diamine + a [protein]-N-(4-aminobutylidene)-lysine ⇌ N-[(E)-4-ammoniobutylidene]propane-1,3-diaminium + a [protein]-L-lysine  (intracellular)
   Genes: MetaCyc_GJBC_2240_MONOMER or MetaCyc_GJBC_2349_MONOMER

72. spermidine:NAD+ oxidoreductase, EC 2.5.1.46
   H(+) + NADH(2-) + N-[(E)-4-ammoniobutylidene]propane-1,3-diaminium ⇌ spermidine(3+) + NAD(+)  (intracellular)
   Genes: MetaCyc_GJBC_2240_MONOMER or MetaCyc_GJBC_2349_MONOMER
   KEGG R07477

73. MNXR61444_i, EC 1.1.1.211, 1.1.1.35
   H(+) + NADH(2-) + 3-oxo-fatty acyl-CoA(4-) ⇌ a (3S)-3-hydroxyacyl-CoA + NAD(+)  (intracellular)
   Genes: MetaCyc_GJBC_17_MONOMER or MetaCyc_GJBC_293_MONOMER or MetaCyc_GJBC_445_MONOMER or MetaCyc_GJBC_1047_MONOMER or MetaCyc_GJBC_1144_MONOMER or MetaCyc_GJBC_1202_MONOMER or MetaCyc_GJBC_1231_MONOMER or MetaCyc_GJBC_2058_MONOMER or MetaCyc_GJBC_2322_MONOMER or MetaCyc_GJBC_1215_MONOMER

74. MNXR20333_i, EC 4.2.1.17, 4.2.1.74
   H2O + a trans-2-enoyl-CoA ⇌ a (3S)-3-hydroxyacyl-CoA  (intracellular)
   Genes: MetaCyc_GJBC_446_MONOMER or MetaCyc_GJBC_701_MONOMER or MetaCyc_GJBC_985_MONOMER or MetaCyc_GJBC_1675_MONOMER or MetaCyc_GJBC_2481_MONOMER

75. MNXR19554_i, EC 2.7.1.160
   H2O + nicotinamide + ADP ribose 1'',2''-cyclic phosphate + an uncharged tRNA ⇌ NAD(+) + a 2'-phospho-[ligated tRNA]  (intracellular)

76. MNXR21892_i, EC 6.5.1.-
   diphosphate(3-) + AMP + a 2'-phospho-[ligated tRNA] ⇌ a 5' half-tRNA molecule with a 2',3' cyclic phosphate on its 3' end + ATP + a 3' half-tRNA molecule with a hydroxyl on its 5' end  (intracellular)

77. MNXR19678_i, EC 3.1.27.9
   a polycistronic tRNA precursor ⇌ a 5' half-tRNA molecule with a 2',3' cyclic phosphate on its 3' end + a tRNA intron + a 3' half-tRNA molecule with a hydroxyl on its 5' end  (intracellular)
   Genes: MetaCyc_GJBC_922_MONOMER

78. MNXR62107_i, EC 1.8.1.-
   H2O + NAD(+) + a primary alcohol ⇌ H(+) + NADH(2-) + alkyl hydroperoxide  (intracellular)
   Genes: MetaCyc_GJBC_278_MONOMER

79. MNXR57437_i, EC 1.11.2.3
   A + alkyl hydroperoxide ⇌ 2 a primary alcohol  (intracellular)
   Genes: MetaCyc_GJBC_2280_MONOMER

80. Carboxylic-ester hydrolase, EC 3.1.1.1
   H(+) + fatty acid anion + a primary alcohol ⇌ carboxylic ester + H2O  (intracellular)
   Genes: MetaCyc_GJBC_884_MONOMER or MetaCyc_GJBC_1572_MONOMER or MetaCyc_GJBC_1751_MONOMER or MetaCyc_GJBC_2385_MONOMER
   KEGG R00630

81. phosphate-monoester phosphohydrolase, EC 3.1.3.1, 3.1.3.2
   a primary alcohol + phosphate ⇌ phosphate monoester (0) + H2O  (intracellular)
   Genes: MetaCyc_GJBC_964_MONOMER
   KEGG R00626

82. MNXR22348_i
   NADH(2-) + H2O ⇌ (6S)-6beta-hydroxy-1,4,5,6-tetrahydronicotinamide adenine dinucleotide  (intracellular)

83. MNXR22349_i
   NADH(2-) + H2O ⇌ (6R)-6beta-hydroxy-1,4,5,6-tetrahydronicotinamide adenine dinucleotide  (intracellular)

84. MNXR62610_i, EC 1.1.1.35
   H(+) + NADH(2-) + 3-oxodecanoyl-CoA ⇌ (S)-3-hydroxydecanoyl-CoA + NAD(+)  (intracellular)
   Genes: MetaCyc_GJBC_17_MONOMER or MetaCyc_GJBC_293_MONOMER or MetaCyc_GJBC_445_MONOMER or MetaCyc_GJBC_1047_MONOMER or MetaCyc_GJBC_1144_MONOMER or MetaCyc_GJBC_1202_MONOMER or MetaCyc_GJBC_1231_MONOMER or MetaCyc_GJBC_2058_MONOMER or MetaCyc_GJBC_2322_MONOMER or MetaCyc_GJBC_1215_MONOMER

85. MNXR62629_i, EC 1.1.1.35
   H(+) + NADH(2-) + 3-oxohexanoyl-CoA ⇌ (S)-3-hydroxyhexanoyl-CoA + NAD(+)  (intracellular)
   Genes: MetaCyc_GJBC_17_MONOMER or MetaCyc_GJBC_293_MONOMER or MetaCyc_GJBC_445_MONOMER or MetaCyc_GJBC_1047_MONOMER or MetaCyc_GJBC_1144_MONOMER or MetaCyc_GJBC_1202_MONOMER or MetaCyc_GJBC_1231_MONOMER or MetaCyc_GJBC_2058_MONOMER or MetaCyc_GJBC_2322_MONOMER or MetaCyc_GJBC_1215_MONOMER

86. MNXR21331_i, EC 1.1.1.35
   H(+) + NADH(2-) + 4-hydroxybenzoyl-acetyl-CoA ⇌ 3-(4-hydroxyphenyl)-3-hydroxy-propionyl-CoA + NAD(+)  (intracellular)
   Genes: MetaCyc_GJBC_17_MONOMER or MetaCyc_GJBC_293_MONOMER or MetaCyc_GJBC_445_MONOMER or MetaCyc_GJBC_1047_MONOMER or MetaCyc_GJBC_1144_MONOMER or MetaCyc_GJBC_1202_MONOMER or MetaCyc_GJBC_1231_MONOMER or MetaCyc_GJBC_2058_MONOMER or MetaCyc_GJBC_2322_MONOMER or MetaCyc_GJBC_1215_MONOMER

87. MNXR21330_i, EC 4.2.1.17
   H2O + 4-coumaroyl-CoA ⇌ 3-(4-hydroxyphenyl)-3-hydroxy-propionyl-CoA  (intracellular)
   Genes: MetaCyc_GJBC_446_MONOMER or MetaCyc_GJBC_701_MONOMER or MetaCyc_GJBC_985_MONOMER or MetaCyc_GJBC_1675_MONOMER or MetaCyc_GJBC_2481_MONOMER

88. MNXR22345_i, EC 1.1.1.35
   H(+) + NADH(2-) + 3-[(3aS,4S,5R,7aS)-5-hydroxy-7a-methyl-1-oxo-octahydro-1H-inden-4-yl]-3-oxopropanoyl-CoA ⇌ NAD(+) + 3-[(3aS,4S,5R,7aS)-5-hydroxy-7a-methyl-1-oxo-octahydro-1H-inden-4-yl]-3-hydroxypropanoyl-CoA  (intracellular)
   Genes: MetaCyc_GJBC_17_MONOMER or MetaCyc_GJBC_293_MONOMER or MetaCyc_GJBC_445_MONOMER or MetaCyc_GJBC_1047_MONOMER or MetaCyc_GJBC_1144_MONOMER or MetaCyc_GJBC_1202_MONOMER or MetaCyc_GJBC_1231_MONOMER or MetaCyc_GJBC_2058_MONOMER or MetaCyc_GJBC_2322_MONOMER or MetaCyc_GJBC_1215_MONOMER

89. MNXR62429_i, EC 1.1.1.35
   H(+) + NADH(2-) + acetoacetyl-CoA ⇌ (S)-3-hydroxybutanoyl-CoA(4-) + NAD(+)  (intracellular)
   Genes: MetaCyc_GJBC_17_MONOMER or MetaCyc_GJBC_293_MONOMER or MetaCyc_GJBC_445_MONOMER or MetaCyc_GJBC_1047_MONOMER or MetaCyc_GJBC_1144_MONOMER or MetaCyc_GJBC_1202_MONOMER or MetaCyc_GJBC_1231_MONOMER or MetaCyc_GJBC_2058_MONOMER or MetaCyc_GJBC_2322_MONOMER or MetaCyc_GJBC_1215_MONOMER

90. MNXR22324_i, EC 1.1.1.35
   H(+) + NADH(2-) + 3,22-dioxochol-4-en-24-oyl-CoA ⇌ NAD(+) + 22-hydroxy-3-oxochol-4-en-24-oyl-CoA  (intracellular)
   Genes: MetaCyc_GJBC_17_MONOMER or MetaCyc_GJBC_293_MONOMER or MetaCyc_GJBC_445_MONOMER or MetaCyc_GJBC_1047_MONOMER or MetaCyc_GJBC_1144_MONOMER or MetaCyc_GJBC_1202_MONOMER or MetaCyc_GJBC_1231_MONOMER or MetaCyc_GJBC_2058_MONOMER or MetaCyc_GJBC_2322_MONOMER or MetaCyc_GJBC_1215_MONOMER

91. MNXR61944_i, EC 2.3.1.86
   H(+) + NADH(2-) + acetyl-CoA(4-) + NADPH + malonyl-CoA ⇌ CoA + CO(2) + acyl-CoA + NADP(+) + NAD(+)  (intracellular)
   Genes: MetaCyc_GJBC_703_MONOMER or MetaCyc_GJBC_1544_MONOMER or MetaCyc_GJBC_2074_MONOMER

92. MNXR22988_i, EC 6.2.1.3
   diphosphate(3-) + AMP + acyl-CoA ⇌ CoA + ATP + oleate  (intracellular)
   Genes: MetaCyc_GJBC_93_MONOMER or MetaCyc_GJBC_204_MONOMER or MetaCyc_GJBC_858_MONOMER or MetaCyc_GJBC_1051_MONOMER or MetaCyc_GJBC_1807_MONOMER or MetaCyc_GJBC_1969_MONOMER or MetaCyc_GJBC_2416_MONOMER

93. MNXR2010_i, EC 6.2.1.3
   diphosphate(3-) + AMP + oleoyl-CoA(4-) ⇌ CoA + ATP + oleate  (intracellular)
   Genes: MetaCyc_GJBC_93_MONOMER or MetaCyc_GJBC_204_MONOMER or MetaCyc_GJBC_858_MONOMER or MetaCyc_GJBC_1051_MONOMER or MetaCyc_GJBC_1807_MONOMER or MetaCyc_GJBC_1969_MONOMER or MetaCyc_GJBC_2416_MONOMER

94. MNXR22237_i, EC 3.1.1.1
   H2O + an all-trans-retinyl ester ⇌ oleate + all-trans-retinol  (intracellular)
   Genes: MetaCyc_GJBC_884_MONOMER or MetaCyc_GJBC_1572_MONOMER or MetaCyc_GJBC_1751_MONOMER or MetaCyc_GJBC_2385_MONOMER

95. MNXR63219_i
   H(+) + a 2(R)-hydroperoxy fatty acid ⇌ CO(2) + H2O + fatty aldehyde  (intracellular)

96. MNXR62608_i, EC 4.1.1.32
   CO(2) + phosphoenolpyruvate + IDP ⇌ ITP(3-) + oxaloacetate  (intracellular)
   Genes: MetaCyc_GJBC_1519_MONOMER

97. MNXR6776_i, EC 4.1.1.31
   oxaloacetate + phosphate ⇌ bicarbonate + phosphoenolpyruvate  (intracellular)
   Genes: MetaCyc_GJBC_1519_MONOMER

98. R07641, EC 6.3.4.16, 6.3.5.5
   2 H(+) + carbamoyl phosphate(2-) + 2 ADP + phosphate ⇌ NH4(+) + 2 ATP + bicarbonate  (intracellular)
   Genes: MetaCyc_GJBC_1299_MONOMER or MetaCyc_GJBC_1298_MONOMER
   KEGG R07641

99. MNXR24226_i
   H(+) + NH4(+) ⇌ NH4(+)  (intracellular)

100. MNXR37090_i, EC 6.3.1.14
   ADP + phosphate + diphthamide in eEF-2 ⇌ diphthine in eEF-2 + NH4(+) + ATP  (intracellular)

101. MNXR21425_i, EC 2.1.1.98
   H(+) + diphthine in eEF-2 + S-adenosyl-L-homocysteine ⇌ S-adenosyl-L-methionine + 2-[3-carboxy-3-(dimethylammonio)propyl]-L-histidine in eEF-2  (intracellular)
   Genes: MetaCyc_GJBC_391_MONOMER

102. MNXR21426_i, EC 2.1.1.98
   H(+) + S-adenosyl-L-homocysteine + 2-[3-carboxy-3-(dimethylammonio)propyl]-L-histidine in eEF-2 ⇌ S-adenosyl-L-methionine + 2-[3-carboxy-3-(methylammonio)propyl]-L-histidine in eEF-2  (intracellular)
   Genes: MetaCyc_GJBC_391_MONOMER

103. MNXR37393_i, EC 2.1.1.98
   H(+) + S-adenosyl-L-homocysteine + 2-[3-carboxy-3-(methylammonio)propyl]-L-histidine in eEF-2 ⇌ S-adenosyl-L-methionine + 2-(3-carboxy-3-aminopropyl)-L-histidine in eEF-2  (intracellular)
   Genes: MetaCyc_GJBC_391_MONOMER

104. MNXR49457_i
   H(+) + 5'-S-methyl-5'-thioadenosine + 2-(3-carboxy-3-aminopropyl)-L-histidine in eEF-2 ⇌ S-adenosyl-L-methionine + an L-histidine in eEF-2  (intracellular)
   Genes: MetaCyc_GJBC_1838_MONOMER

105. MNXR49698_i, EC 2.1.1.-
   S-adenosyl-L-homocysteine + a methylated methyl acceptor ⇌ S-adenosyl-L-methionine + a demethylated methyl acceptor  (intracellular)

106. MNXR62590_i
   H(+) + N2-dimethylguanine10 in tRNA + S-adenosyl-L-homocysteine ⇌ S-adenosyl-L-methionine + an N2-methylguanine10 in tRNA  (intracellular)
   Genes: MetaCyc_GJBC_833_MONOMER

107. MNXR57538_i, EC 2.1.1.214
   H(+) + S-adenosyl-L-homocysteine + an N2-methylguanine10 in tRNA ⇌ S-adenosyl-L-methionine + a guanine10 in tRNA  (intracellular)

108. MNXR57535_i, EC 2.1.1.213
   2 H(+) + N2-dimethylguanine10 in tRNA + 2 S-adenosyl-L-homocysteine ⇌ 2 S-adenosyl-L-methionine + a guanine10 in tRNA  (intracellular)
   Genes: MetaCyc_GJBC_833_MONOMER

109. MNXR19361_i, EC 2.1.1.77
   H(+) + S-adenosyl-L-homocysteine + a protein L-β-isoaspartate α-methyl ester ⇌ S-adenosyl-L-methionine + a [protein]-L-β-isoaspartate  (intracellular)
   Genes: MetaCyc_GJBC_36_MONOMER or MetaCyc_GJBC_220_MONOMER or MetaCyc_GJBC_2371_MONOMER

110. MNXR36765_i, EC 2.1.1.131
   2 H(+) + precorrin-4(8-) + S-adenosyl-L-homocysteine ⇌ S-adenosyl-L-methionine + precorrin-3B  (intracellular)
   Genes: MetaCyc_GJBC_740_MONOMER or MetaCyc_GJBC_742_MONOMER

111. MNXR37261_i, EC 1.14.13.83
   H2O + NAD(+) + precorrin-3B ⇌ H(+) + NADH(2-) + precorrin-3A(7-) + dioxygen  (intracellular)